L-arabinose degradation I in an organism or community that the file does not name
Subsystem of CG (cumbof/muODE), a genome-scale metabolic model of an organism or community that the file does not name. It holds 4 reactions and 3 genes.

reaction | equation | compartment | EC | gene rule | PMID
L-Arabinose aldose-ketose-isomerase | L-Arabinose <=> L-Ribulose | cytosol | 5.3.1.4 | CP102272_1_2860 | -
L-Arabinose aldose-ketose-isomerase | beta-L-Arabinose <=> L-Ribulose | cytosol | 5.3.1.4 | CP102272_1_2860 | -
L-Arabinose aldose-ketose-isomerase | alpha-L-Arabinose <=> L-Ribulose | cytosol | 5.3.1.4 | CP102272_1_2860 | -
L-ribulose-5-phosphate 4-epimerase | L-ribulose-5-phosphate <=> D-Xylulose5-phosphate | cytosol | 5.1.3.4 | CP102272_1_2862 or CP102272_1_31 | -